One subsystem of SRR9205940.asm1 (Gibbons-Lab/2021_microbiome_course_data), a genome-scale metabolic model of an organism or community that the file does not name: 18 reactions and 19 genes.
The model file names no subsystems; reactions are grouped by the subsystem or pathway that their identifiers have in BiGG, VMH, KEGG or MetaCyc, so a group may be only a fragment of its pathway.

- 2-Amino-4-hydroxy-6-(erythro-1,2,3-trihydroxypropyl)dihydropteridine triphosphate + 3 H2O => Dihydroneopterin + 2 H+ + 3 Phosphate in the cytosol. Alkaline phosphatase  Dihydroneopterin (EC 3.1.3.1), encoded by k141_35_73.
- Folate + NADPH + H+ => 7,8-Dihydrofolate + NADP+ in the cytosol. Folate reductase (EC 1.5.1.3), encoded by k141_88_84.
- 5-Formiminotetrahydrofolate + 2 H+ => 5,10-Methenyltetrahydrofolate + Ammonium in the cytosol. Formimidoyltransferase cyclodeaminase reversible (EC 4.3.1.4), encoded by k141_73_72 or k141_73_74.
- H2O + 5,10-Methenyltetrahydrofolate <=> 10-Formyltetrahydrofolate + H+ in the cytosol. Methenyltetrahydrofolate cyclohydrolase (EC 1.5.1.15, 3.5.4.9), encoded by k141_40_144 or k141_45_91 or k141_73_74.
- 10-Formyltetrahydrofolate + H2O => Formate + H+ + 5,6,7,8-Tetrahydrofolate in the cytosol. Formyltetrahydrofolate deformylase (EC 3.5.1.10), encoded by k141_59_95.
- ATP + Formate + 5,6,7,8-Tetrahydrofolate => 10-Formyltetrahydrofolate + ADP + Phosphate in the cytosol. Formate-tetrahydrofolate ligase (EC 6.3.4.3), encoded by k141_40_144 or k141_45_91.
- Glycine + NAD+ + 5,6,7,8-Tetrahydrofolate => CO2 + 5,10-Methylenetetrahydrofolate + NADH + Ammonium in the cytosol. Glycine Cleavage System (EC 1.4.4.2, 1.8.1.4, 2.1.2.10), encoded by k141_44_11 or (k141_19_17 and k141_40_178 and k141_44_11 and k141_72_12).
- 5,10-Methylenetetrahydrofolate + NADP+ <=> 5,10-Methenyltetrahydrofolate + NADPH in the cytosol. Methylenetetrahydrofolate dehydrogenase (NADP) (EC 1.5.1.5), encoded by k141_40_144 or k141_45_91.
- H2O + 5,10-Methenyltetrahydrofolate => 10-Formyltetrahydrofolate + H+ in the cytosol. Methenyltetrahydrofolate cyclohydrolase (EC 1.5.1.15, 3.5.4.9), encoded by k141_45_91.
- H2O + 5,10-Methenyltetrahydrofolate => 5-Formyltetrahydrofolate + H+ in the cytosol. Tetrahydrofolate aminomethyltransferase (EC 2.1.2.10), encoded by k141_40_143.
- 5-Formyltetrahydrofolate + H+ => H2O + 5,10-Methenyltetrahydrofolate in the cytosol. Aminomethyltransferase (EC 2.1.2.10), encoded by k141_72_12.
- 5-Formyltetrahydrofolate + ATP => ADP + 5,10-Methenyltetrahydrofolate + Phosphate in the cytosol. 5 formethyltetrahydrofolate cyclo ligase (EC 6.3.3.2), encoded by k141_75_112.
- 5-Formyltetrahydrofolate + L-Glutamate => N-Formyl-L-glutamate + 5,6,7,8-Tetrahydrofolate in the cytosol. 5-Formyltetrahydrofolate (EC 2.1.2.5), encoded by k141_73_72.
- 5,10-Methylenetetrahydrofolate + NAD+ => 5,10-Methenyltetrahydrofolate + NADH in the cytosol. Methylenetetrahydrofolate dehydrogenase  NAD (EC 1.5.1.15), encoded by k141_31_71 or k141_45_91.
- 2 H+ + 5,10-Methylenetetrahydrofolate + NADH => 5-Methyltetrahydrofolate + NAD+ in the cytosol. 5,10-methylenetetrahydrofolate reductase (NADH) (EC 1.5.1.20), encoded by k141_58_2.
- 2 H+ + 5,10-Methylenetetrahydrofolate + NADPH => 5-Methyltetrahydrofolate + NADP+ in the cytosol. 5 10 methylenetetrahydrofolatereductase  NADPH (EC 1.5.1.20), encoded by k141_58_2 or k141_76_90.
- 2 Amino 4 hydroxy 6 hydroxymethyl 7 8 dihydropteridine + ATP => 2 Amino 4 hydroxy 6 hydroxymethyl 7 8 dihydropteridine diphosphate + AMP + H+ in the cytosol. 2-amino-4-hydroxy-6-hydroxymethyldihydropteridine diphosphokinase, encoded by k141_19_68 or k141_55_43.
- 2 Amino 4 hydroxy 6 hydroxymethyl 7 8 dihydropteridine diphosphate + 4-Aminobenzoate => Dihydropteroate + Diphosphate in the cytosol. Dihydropteroate synthase (EC 2.5.1.15), encoded by k141_35_50.

Subsystem: Folate Metabolism